Murein Recycling in Achromobacter xylosoxidans
Subsystem of Achromobacter xylosoxidans GCA_001275875.1 (cristalzucsd/Achromobacter_xylosoxidans), a genome-scale metabolic model of Achromobacter xylosoxidans. It holds 31 reactions and 24 genes.
The model file names no subsystems; reactions are grouped by the subsystem or pathway that their identifiers have in BiGG, VMH, KEGG or MetaCyc, so a group may be only a fragment of its pathway.

1. Murein D,D-endopeptidase (murein5px4p) (periplasm) (MDDEP3pp)
   H2O + Two disacharide linked murein units, pentapeptide crosslinked tetrapeptide (A2pm->D-ala) (middle of chain) -> Two linked disacharide pentapeptide and tetrapeptide murein units (uncrosslinked, middle of chain)  (periplasm)
   Genes: G_KOQ39210__46__1 or G_KOQ42752__46__1 or G_KOQ36371__46__1 or G_KOQ39952__46__1
   MetaNetX MNXR101436

2. Murein D,D-endopeptidase (murein4px4px4p) (periplasm) (MDDEP4pp)
   H2O + Three disacharide linked murein units (tetrapeptide crosslinked tetrapeptide (A2pm->D-ala) & tetrapeptide corsslinked tetrapeptide (A2pm->D-ala)) (middle of chain) -> Three disacharide linked murein units (tetrapeptide crosslinked tetrapeptide (A2pm->D-ala), one uncrosslinked tetrapaptide) (middle of chain)  (periplasm)
   Genes: G_KOQ39210__46__1 or G_KOQ42752__46__1 or G_KOQ36371__46__1 or G_KOQ39952__46__1
   MetaNetX MNXR143211

3. Murein lytic transglycosylase (murein4px4p4p) (periplasm) (MLTGY4pp)
   Three disacharide linked murein units (tetrapeptide crosslinked tetrapeptide (A2pm->D-ala), one uncrosslinked tetrapaptide) (middle of chain) -> N-Acetyl-D-glucosamine(anhydrous)N-Acetylmuramyl-tetrapeptide + Two disacharide linked murein units, tetrapeptide corsslinked tetrapeptide (A2pm->D-ala) (middle of chain)  (periplasm)
   Genes: G_KOQ46911__46__1 or G_KOQ35219__46__1 or G_KOQ37016__46__1 or G_KOQ41980__46__1
   MetaNetX MNXR143248

4. GlcNAc-anhMurNAc tetrapeptide transport in via proton symport (periplasm) (AGM4Pt2pp)
   H+ [periplasm] + N-Acetyl-D-glucosamine(anhydrous)N-Acetylmuramyl-tetrapeptide [periplasm] -> H+ [cytoplasm] + N-Acetyl-D-glucosamine(anhydrous)N-Acetylmuramyl-tetrapeptide [cytoplasm]
   Genes: G_KOQ43161__46__1
   MetaNetX MNXR95549

5. N-Acetyl-D-glucosamine(anhydrous)N-Acetylmuramyl-tetrapeptide L,D-carboxypeptidase (AGM4PCP)
   N-Acetyl-D-glucosamine(anhydrous)N-Acetylmuramyl-tetrapeptide + H2O -> N-Acetyl-D-glucosamine(anhydrous)N-Acetylmuramyl-tripeptide + D-Alanine  (cytoplasm)
   Genes: G_KOQ37326__46__1
   MetaNetX MNXR95547

6. N-Acetyl-D-glucosamine(anhydrous)N-Acetylmuramyl-tripeptide beta -1,4-N-acetylglucosaminidase (AGM3PH)
   N-Acetyl-D-glucosamine(anhydrous)N-Acetylmuramyl-tripeptide + H2O -> 1,6-anhydrous-N-Acetylmuramyl-tripeptide + N-Acetyl-D-glucosamine  (cytoplasm)
   Genes: G_KOQ44216__46__1
   MetaNetX MNXR95544

7. Anhydrous-N-Acetylmuramyl-tripeptide amidase (AM3PA)
   1,6-anhydrous-N-Acetylmuramyl-tripeptide + H2O -> 1,6-anhydrous-N-Acetylmuramate + L-alanine-D-glutamate-meso-2,6-diaminoheptanedioate  (cytoplasm)
   Genes: G_KOQ45108__46__1
   MetaNetX MNXR95792

8. UDP-N-acetylmuramate:L-alanyl-gamma-D-glutamyl-meso-diaminopimelate ligase (UM3PL)
   UDP-N-acetylmuramate + ATP + L-alanine-D-glutamate-meso-2,6-diaminoheptanedioate -> H+ + ADP + Phosphate + UDP-N-acetylmuramoyl-L-alanyl-D-gamma-glutamyl-meso-2,6-diaminopimelate  (cytoplasm)
   Genes: G_KOQ43551__46__1
   MetaNetX MNXR143440

9. L-alanyl-gamma-D-glutamyl-meso-diaminopimelate hydrolase (LADGMDH)
   H2O + L-alanine-D-glutamate-meso-2,6-diaminoheptanedioate -> Meso-2,6-Diaminoheptanedioate + L-alanine-D-glutamate  (cytoplasm)
   Genes: G_KOQ34012__46__1
   MetaNetX MNXR101002

10. N-Acetyl-D-glucosamine(anhydrous)N-Acetylmuramyl-tripeptide amidase (AGM3PA)
   N-Acetyl-D-glucosamine(anhydrous)N-Acetylmuramyl-tripeptide + H2O -> N-Acetyl-D-glucosamine(anhydrous)N-Acetylmuramic acid + L-alanine-D-glutamate-meso-2,6-diaminoheptanedioate  (cytoplasm)
   Genes: G_KOQ45108__46__1
   MetaNetX MNXR95543

11. N-Acetyl-D-glucosamine(anhydrous)N-Acetylmuramyl beta -1,4-N-acetylglucosaminidase (AGMH)
   N-Acetyl-D-glucosamine(anhydrous)N-Acetylmuramic acid + H2O -> N-Acetyl-D-glucosamine + 1,6-anhydrous-N-Acetylmuramate  (cytoplasm)
   Genes: G_KOQ44216__46__1
   MetaNetX MNXR95550

12. N-Acetyl-D-glucosamine(anhydrous)N-Acetylmuramyl-tetrapeptide beta -1,4-N-acetylglucosaminidase (AGM4PH)
   N-Acetyl-D-glucosamine(anhydrous)N-Acetylmuramyl-tetrapeptide + H2O -> N-Acetyl-D-glucosamine + 1,6-anhydrous-N-Acetylmuramyl-tetrapeptide  (cytoplasm)
   Genes: G_KOQ44216__46__1
   MetaNetX MNXR95548

13. Anhydrous-N-Acetylmuramyl-tetrapeptide L,D-carboxypeptidase (AM4PCP)
   1,6-anhydrous-N-Acetylmuramyl-tetrapeptide + H2O -> 1,6-anhydrous-N-Acetylmuramyl-tripeptide + D-Alanine  (cytoplasm)
   Genes: G_KOQ37326__46__1
   MetaNetX MNXR95794

14. Anhydrous-N-Acetylmuramyl-tetrapeptide amidase (AM4PA)
   1,6-anhydrous-N-Acetylmuramyl-tetrapeptide + H2O -> L-alanine-D-glutamate-meso-2,6-diaminoheptanedioate-D-alanine + 1,6-anhydrous-N-Acetylmuramate  (cytoplasm)
   Genes: G_KOQ45108__46__1
   MetaNetX MNXR95793

15. Tetrapeptide L,D-carboxypeptidase (4PCP)
   L-alanine-D-glutamate-meso-2,6-diaminoheptanedioate-D-alanine + H2O -> D-Alanine + L-alanine-D-glutamate-meso-2,6-diaminoheptanedioate  (cytoplasm)
   Genes: G_KOQ37326__46__1
   MetaNetX MNXR95049

16. UDP-N-acetylmuramate:L-alanyl-gamma-D-glutamyl-meso-diaminopimelate-D-alanine ligase (UM4PL)
   UDP-N-acetylmuramate + ATP + L-alanine-D-glutamate-meso-2,6-diaminoheptanedioate-D-alanine -> H+ + ADP + Phosphate + UDP-N-acetylmuramoyl-L-alanyl-D-gamma-glutamyl-meso-2,6-diaminopimelate-D-alanine  (cytoplasm)
   Genes: G_KOQ43551__46__1
   MetaNetX MNXR143441

17. UDP-N-acetylmuramoyl-L-alanyl-D-gamma-glutamyl-meso-2,6-diaminopimelate-D-alanine L,D-carboxypeptidase (UM4PCP)
   UDP-N-acetylmuramoyl-L-alanyl-D-gamma-glutamyl-meso-2,6-diaminopimelate-D-alanine + H2O -> UDP-N-acetylmuramoyl-L-alanyl-D-gamma-glutamyl-meso-2,6-diaminopimelate + D-Alanine  (cytoplasm)
   Genes: G_KOQ37326__46__1
   MetaNetX MNXR105116

18. N-Acetyl-D-glucosamine(anhydrous)N-Acetylmuramyl-tetrapeptide amidase (AGM4PA)
   N-Acetyl-D-glucosamine(anhydrous)N-Acetylmuramyl-tetrapeptide + H2O -> L-alanine-D-glutamate-meso-2,6-diaminoheptanedioate-D-alanine + N-Acetyl-D-glucosamine(anhydrous)N-Acetylmuramic acid  (cytoplasm)
   Genes: G_KOQ45108__46__1
   MetaNetX MNXR95546

19. N-Acetyl-D-glucosamine(anhydrous)N-Acetylmuramyl-tetrapeptide amidase (periplasm) (AGM4PApp)
   H2O + N-Acetyl-D-glucosamine(anhydrous)N-Acetylmuramyl-tetrapeptide -> L-alanine-D-glutamate-meso-2,6-diaminoheptanedioate-D-alanine + N-Acetyl-D-glucosamine(anhydrous)N-Acetylmuramic acid  (periplasm)
   Genes: G_KOQ46650__46__1 or G_KOQ44102__46__1 or G_KOQ42448__46__1
   MetaNetX MNXR95546

20. Tetrapeptide L,D-carboxypeptidase (periplasm) (4PCPpp)
   H2O + L-alanine-D-glutamate-meso-2,6-diaminoheptanedioate-D-alanine -> L-alanine-D-glutamate-meso-2,6-diaminoheptanedioate + D-Alanine  (periplasm)
   Genes: G_KOQ36371__46__1
   MetaNetX MNXR95049

21. Tripeptide (LalaDgluMdap) transport via ABC system (periplasm) (3PEPTabcpp)
   L-alanine-D-glutamate-meso-2,6-diaminoheptanedioate [periplasm] + ATP [cytoplasm] + H2O [cytoplasm] -> H+ [cytoplasm] + ADP [cytoplasm] + Phosphate [cytoplasm] + L-alanine-D-glutamate-meso-2,6-diaminoheptanedioate [cytoplasm]
   Genes: (G_KOQ36475__46__1 and G_KOQ36476__46__1) or G_KOQ39731__46__1 or (G_KOQ36477__46__1 and G_KOQ39833__46__1 and G_KOQ41225__46__1)
   MetaNetX MNXR94970

22. GlcNAc-anhMurNAc transport in via proton symport (periplasm) (AGMt2pp)
   H+ [periplasm] + N-Acetyl-D-glucosamine(anhydrous)N-Acetylmuramic acid [periplasm] -> H+ [cytoplasm] + N-Acetyl-D-glucosamine(anhydrous)N-Acetylmuramic acid [cytoplasm]
   Genes: G_KOQ43161__46__1
   MetaNetX MNXR95555

23. N-Acetyl-D-glucosamine(anhydrous)N-Acetylmuramyl-tetrapeptide L,D-carboxypeptidase (periplasmic) (AGM4PCPpp)
   H2O + N-Acetyl-D-glucosamine(anhydrous)N-Acetylmuramyl-tetrapeptide -> N-Acetyl-D-glucosamine(anhydrous)N-Acetylmuramyl-tripeptide + D-Alanine  (periplasm)
   Genes: G_KOQ36371__46__1
   MetaNetX MNXR95547

24. GlcNAc-anhMurNAc tripeptide transport in via proton symport (periplasm) (AGM3Pt2pp)
   H+ [periplasm] + N-Acetyl-D-glucosamine(anhydrous)N-Acetylmuramyl-tripeptide [periplasm] -> H+ [cytoplasm] + N-Acetyl-D-glucosamine(anhydrous)N-Acetylmuramyl-tripeptide [cytoplasm]
   Genes: G_KOQ43161__46__1
   MetaNetX MNXR95545

25. N-Acetyl-D-glucosamine(anhydrous)N-Acetylmuramyl-tripeptide amidase (periplasm) (AGM3PApp)
   H2O + N-Acetyl-D-glucosamine(anhydrous)N-Acetylmuramyl-tripeptide -> L-alanine-D-glutamate-meso-2,6-diaminoheptanedioate + N-Acetyl-D-glucosamine(anhydrous)N-Acetylmuramic acid  (periplasm)
   Genes: G_KOQ46650__46__1 or G_KOQ44102__46__1 or G_KOQ42448__46__1
   MetaNetX MNXR95543

26. Murein D,D-endopeptidase (murein4px4p) (periplasm) (MDDEP1pp)
   H2O + Two disacharide linked murein units, tetrapeptide corsslinked tetrapeptide (A2pm->D-ala) (middle of chain) -> Two linked disacharide tetrapeptide murein units (uncrosslinked, middle of chain)  (periplasm)
   Genes: G_KOQ36371__46__1 or G_KOQ39210__46__1 or G_KOQ42752__46__1 or G_KOQ44002__46__1
   MetaNetX MNXR143210

27. Murein lytic transglycosylase (murein4p4p) (periplasm) (MLTGY1pp)
   Two linked disacharide tetrapeptide murein units (uncrosslinked, middle of chain) -> 2 N-Acetyl-D-glucosamine(anhydrous)N-Acetylmuramyl-tetrapeptide  (periplasm)
   Genes: G_KOQ46911__46__1 or G_KOQ35219__46__1 or G_KOQ37016__46__1 or G_KOQ41980__46__1
   MetaNetX MNXR143245

28. Murein D,D-endopeptidase (murein3px4p) (periplasm) (MDDEP2pp)
   Two disacharide linked murein units, tripeptide crosslinked tetrapeptide (A2pm->D-ala) (middle of chain) + H2O -> Two linked disacharide tetrapeptide and tripeptide murein units (uncrosslinked, middle of chain)  (periplasm)
   Genes: G_KOQ36371__46__1 or G_KOQ39210__46__1 or G_KOQ42752__46__1 or G_KOQ44002__46__1
   MetaNetX MNXR101435

29. Murein lytic transglycosylase (murein4p3p) (periplasm) (MLTGY2pp)
   Two linked disacharide tetrapeptide and tripeptide murein units (uncrosslinked, middle of chain) -> N-Acetyl-D-glucosamine(anhydrous)N-Acetylmuramyl-tetrapeptide + N-Acetyl-D-glucosamine(anhydrous)N-Acetylmuramyl-tripeptide  (periplasm)
   Genes: G_KOQ46911__46__1 or G_KOQ35219__46__1 or G_KOQ37016__46__1 or G_KOQ41980__46__1
   MetaNetX MNXR143246

30. Murein L,D-endopeptidase (murein3px3p) (periplasm) (MLDEP1pp)
   H2O + Two disacharide linked murein units, tripeptide crosslinked tripeptide (A2pm->A2pm) (middle of chain) -> Two linked disacharide tripeptide murein units (uncrosslinked, middle of chain)  (periplasm)
   Genes: G_KOQ39210__46__1 or G_KOQ36371__46__1
   MetaNetX MNXR143242

31. Murein lytic transglycosylase (murein3p3p) (periplasm) (MLTGY3pp)
   Two linked disacharide tripeptide murein units (uncrosslinked, middle of chain) -> 2 N-Acetyl-D-glucosamine(anhydrous)N-Acetylmuramyl-tripeptide  (periplasm)
   Genes: G_KOQ46911__46__1 or G_KOQ35219__46__1 or G_KOQ37016__46__1 or G_KOQ41980__46__1
   MetaNetX MNXR143247

Genes: G_KOQ37326__46__1, G_KOQ36475__46__1, G_KOQ36476__46__1, G_KOQ39731__46__1, G_KOQ36477__46__1, G_KOQ39833__46__1, G_KOQ41225__46__1, G_KOQ43161__46__1, G_KOQ46650__46__1, G_KOQ44102__46__1, G_KOQ42448__46__1, G_KOQ36371__46__1, G_KOQ44216__46__1, G_KOQ46911__46__1, G_KOQ35219__46__1, G_KOQ37016__46__1, G_KOQ41980__46__1, G_KOQ39210__46__1, G_KOQ42752__46__1, G_KOQ39952__46__1, G_KOQ44002__46__1, G_KOQ43551__46__1, G_KOQ45108__46__1, G_KOQ34012__46__1